Plant polysaccharide degradation in Enterococcus faecalis ATCC 6055
Subsystem of AGORA2 Enterococcus faecalis ATCC 6055, a genome-scale metabolic model of Enterococcus faecalis ATCC 6055, version 2.01. It holds 5 reactions and 3 genes.

reaction | equation | compartment | EC | gene rule | PMID
ABGAFT: UDP-apiose:apigenin 7-O-beta-D-glucoside 2-O-beta-D-apiofuranosyltransferase | Apigenin 7-O-beta-D-glucoside + UDP-apiose ⇌ Apigenin 7-O-[beta-D-apiosyl-(1->2)-beta-D-glucoside] + H+ + UDP | cytosol | - | WOU_RS08045 | -
DGNTH: Digalacturonate hydrolase | Digalacturonate + H2O ⇌ 2 D-Galacturonate | cytosol | - | WOU_RS10820 or WP_002360448.1 | -
KESTOASEe: Beta-2-1 fructan degradation, extracellular | 2 H2O + Kestose (2 fru, 1 glc inulin-type fructo-oligosaccharide) → 2 D-Fructose + D-glucose | extracellular space | 3.2.1.65 | - | -
KESTOPTASEe: Beta-2-1 fructan degradation, extracellular | 4 H2O + Kestopentaose (4 fru, 1 glc inulin-type fructo-oligosaccharide) → 4 D-Fructose + D-glucose | extracellular space | 3.2.1.65 | - | -
KESTOTTRASEe: Beta-2-1 fructan degradation, extracellular | 3 H2O + Kestotetraose (3 fru, 1 glc inulin-type fructo-oligosaccharide) → 3 D-Fructose + D-glucose | extracellular space | 3.2.1.65 | - | -